MEintmetabat1363Balanced (celawson87/reverseEcology): Purine conversions|pyrimidine conversions
Organism: an organism or community that the file does not name
9 reactions and 1 gene.

reaction | equation | compartment | EC | gene rule | PMID
rxn01678: ATP:nucleoside-diphosphate phosphatransferase | ATP + dUDP <-> ADP + dUTP | cytoplasm | 2.7.4.6 | kb|g.236098.CDS.213 | -
rxn00117: ATP:nucleoside-diphosphate phosphatransferase | ATP + UDP <-> ADP + UTP | cytoplasm | 2.7.4.6 | kb|g.236098.CDS.213 | -
rxn00839: ATP:nucleoside-diphosphate phosphatransferase | ATP + dADP <-> ADP + dATP | cytoplasm | 2.7.4.6 | kb|g.236098.CDS.213 | -
rxn00409: ATP:nucleoside-diphosphate phosphatransferase | ATP + CDP <-> ADP + CTP | cytoplasm | 2.7.4.6 | kb|g.236098.CDS.213 | -
rxn01673: ATP:nucleoside-diphosphate phosphatransferase | ATP + dCDP <-> ADP + dCTP | cytoplasm | 2.7.4.6 | kb|g.236098.CDS.213 | -
rxn00515: ATP:nucleoside-diphosphate phosphatransferase | ATP + IDP <-> ADP + ITP | cytoplasm | 2.7.4.6 | kb|g.236098.CDS.213 | -
rxn01512: ATP:nucleoside-diphosphate phosphatransferase | ATP + dTDP <-> ADP + TTP | cytoplasm | 2.7.4.6 | kb|g.236098.CDS.213 | -
rxn01353: ATP:nucleoside-diphosphate phosphatransferase | ATP + dGDP <-> ADP + dGTP | cytoplasm | 2.7.4.6 | kb|g.236098.CDS.213 | -
rxn00237: ATP:nucleoside-diphosphate phosphatransferase | ATP + GDP <-> ADP + GTP | cytoplasm | 2.7.4.6 | kb|g.236098.CDS.213 | -